One subsystem of metaCycRxns (SysBioChalmers/RAVEN), a genome-scale metabolic model of an organism or community that the file does not name: 8 reactions.

reaction | equation | compartment | EC | gene rule | PMID
1,2-Benzenediol:oxygen oxidoreductase | O2 + 2 L-Tyrosine -> 2 L-Dopa | several | - | - | -
1,2-Benzenediol:oxygen oxidoreductase | 2 L-Dopa + O2 -> 2 Dopaquinone + 2 H2O | several | - | - | -
rxn11972 | Dopaquinone -> Leucodopachrome + H+ | several | - | - | -
R08821 | Betalamic acid + Leucodopachrome + H+ -> Betanidin + H2O | several | - | - | -
UDP-glucose:betanidin 5-O-beta-D-glucosyltransferase | UDP-glucose + Betanidin -> Betanin + H+ + UDP | several | - | - | -
UDP-glucose:betanidin 6-O-beta-D-glucosyltransferase | UDP-glucose + Betanidin -> Gomphrenin-I + H+ + UDP | several | - | - | -
UDP-glucose:2,3-dihydro-5,6-dihydroxyindole-2-carboxylate5-O-beta-D-glucosyltransferase | UDP-glucose + Leucodopachrome -> cyclo-Dopa 5-O-glucoside + H+ + UDP | several | - | - | -
R08820 | Betalamic acid + cyclo-Dopa 5-O-glucoside + H+ -> Betanin + H2O | several | - | - | -

Subsystem: betacyanin biosynthesis